One subsystem of Model Exported from COBRA Toolbox (duartetorreserick/Genome-scale_metabolic_reconstruction), a genome-scale metabolic model of an organism or community that the file does not name: 7 reactions.
The model file names no subsystems; reactions are grouped by the subsystem or pathway that their identifiers have in BiGG, VMH, KEGG or MetaCyc, so a group may be only a fragment of its pathway.

- L-isoleucine + NADPH + oxygen → NADP+ + N-hydroxy-L-isoleucine + H2O in the cytosol. CYP79D3, no gene assigned.
- N-hydroxy-L-isoleucine + NADPH + oxygen → NADP+ + N,N-hydroxy-L-isoleucine + H2O in the cytosol. CYP79D3, no gene assigned.
- N,N-hydroxy-L-isoleucine + H+ → (1E,2S)-2-methylbutanal oxime + CO2 + H2O in the cytosol. L-isoleucine,NADPH:oxygen oxidoreductase (N-hydroxylating), no gene assigned.
- (1E,2S)-2-methylbutanal oxime → (1Z,2S)-2-methylbutanal oxime in the cytosol. 2-methylbutanal oxime cis-trans isomerase, no gene assigned.
- (1Z,2S)-2-methylbutanal oxime → (2S)-methylbutanenitrile + H2O in the cytosol. RXN-9641, no gene assigned.
- (2S)-methylbutanenitrile + NADPH + oxygen → 2-hydroxy-2-methylbutanenitrile + NADP+ + H2O in the cytosol. RXN-9642, no gene assigned.
- UDP-alpha-D-glucose + 2-hydroxy-2-methylbutanenitrile → lotaustralin + UDP + H+ in the cytosol. RXN-9643, no gene assigned.

Subsystem: lotaustralin biosynthesis